Cardiolipin Biosynthesis CL(10:0/i-20:0/i-21:0/a-25:0) (PW184034)

Organism: Homo sapiens
Category: Metabolic

Description:
Cardiolipin (CL) is an important component of the inner mitochondrial membrane where it constitutes about 20% of the total lipid composition. It is essential for the optimal function of numerous enzymes that are involved in mitochondrial energy metabolism (Wikipedia). Cardiolipin biosynthesis occurs mainly in the mitochondria, but there also exists an alternative synthesis route for CDP-diacylglycerol that takes place in the endoplasmic reticulum. This second route may supplement this pathway. All membrane-localized enzymes are coloured dark green in the image. First, dihydroxyacetone phosphate (or glycerone phosphate) from glycolysis is used by the cytosolic enzyme glycerol-3-phosphate dehydrogenase [NAD(+)] to synthesize sn-glycerol 3-phosphate. Second, the mitochondrial outer membrane enzyme glycerol-3-phosphate acyltransferase esterifies an acyl-group to the sn-1 position of sn-glycerol 3-phosphate to form 1-acyl-sn-glycerol 3-phosphate (lysophosphatidic acid or LPA). Third, the enzyme 1-acyl-sn-glycerol-3-phosphate acyltransferase converts LPA into phosphatidic acid (PA or 1,2-diacyl-sn-glycerol 3-phosphate) by esterifying an acyl-group to the sn-2 position of the glycerol backbone. PA is then transferred to the inner mitochondrial membrane to continue cardiolipin synthesis. Fourth, magnesium-dependent phosphatidate cytidylyltransferase catalyzes the conversion of PA into CDP-diacylglycerol. Fifth, CDP-diacylglycerol--glycerol-3-phosphate 3-phosphatidyltransferase synthesizes phosphatidylglycerophosphate (PGP). Sixth, phosphatidylglycerophosphatase and protein-tyrosine phosphatase dephosphorylates PGP to form phosphatidylglycerol (PG). Last, cardiolipin synthase catalyzes the synthesis of cardiolipin by transferring a phosphatidyl group from a second CDP-diacylglycerol to PG. It requires a divalent metal cation cofactor.

Reactions among these elements:
1. Dihydroxyacetone phosphate + NADH => Glycerol 3-phosphate + NAD; catalyst: Glycerol-3-phosphate dehydrogenase [NAD(+)], cytoplasmic (GPD1)
2. Decanoyl-CoA + Glycerol 3-phosphate => Coenzyme A + LysoPA(10:0/0:0); catalyst: Glycerol-3-phosphate acyltransferase (GPAM), glycerol-3-phosphate acyltransferase
3. LysoPA(10:0/0:0) + Isoeicosanoyl-CoA => Coenzyme A + PA(10:0/i-20:0); catalyst: 1-Acyl-sn-glycerol-3-phosphate acyltransferase epsilon

Proteins:
Glycerol-3-phosphate dehydrogenase [NAD(+)], cytoplasmic (GPD1, P21695); 1-Acyl-sn-glycerol-3-phosphate acyltransferase epsilon (AGPAT5, Q9NUQ2); Phosphatidate cytidylyltransferase 2 (CDS2, O95674); CDP-diacylglycerol--glycerol-3-phosphate 3-phosphatidyltransferase, mitochondrial (PGS1, Q32NB8); Phosphatidylglycerophosphatase and protein-tyrosine phosphatase 1 (PTPMT1, Q8WUK0); Cardiolipin synthase (CRLS1, Q9UJA2); Glycerol-3-phosphate acyltransferase

Genes in the diagram:
GPAM

Metabolites:
CDP-DG(i-21:0/a-25:0); Coenzyme A; Cytidine monophosphate; Cytidine triphosphate; Decanoyl-CoA; Dihydroxyacetone phosphate; Glycerol 3-phosphate; Hydrogen Ion; Isoeicosanoyl-CoA; LysoPA(10:0/0:0); NAD; NADH; PA(10:0/i-20:0); PG(16:0/16:0); Phosphate; Pyrophosphate; Water

References:
PMID 16678169, PMID 21173190, PMID 22409430, PMID 18238778, PMID 16460752